Vitamin B6 metabolism in Barnesiella intestinihominis (metagenomic species pangenome msp_0059)
Subsystem of Gut microbiome atlas model msp_0059, a genome-scale metabolic model of Barnesiella intestinihominis (metagenomic species pangenome msp_0059). It holds 8 reactions.
The model file names no subsystems; reactions are grouped by the subsystem or pathway that their identifiers have in BiGG, VMH, KEGG or MetaCyc, so a group may be only a fragment of its pathway.

1. ATP:pyridoxal 5'-phosphotransferase, EC 2.7.1.35
   ATP + Pyridoxal => ADP + Pyridoxal phosphate  (cytosol)

2. Pyridoxine:NADP+ 4-oxidoreductase, EC 1.1.1.65
   NADPH + H+ + Pyridoxal => NADP + Pyridoxol  (cytosol)

3. 4-phospho-D-erythronate:NAD+ 2-oxidoreductase, EC 1.1.1.290
   NAD + 4-Phosphoerythronate <=> NADH + H+ + 2-Oxo-3-hydroxy-4-phosphobutanoate  (cytosol)

4. O-Phospho-4-hydroxy-L-threonine:2-oxoglutarate aminotransferase, EC 2.6.1.52
   2-Oxoglutarate + 4-(Phosphonooxy)-threonine <=> L-Glutamate + 2-Oxo-3-hydroxy-4-phosphobutanoate  (cytosol)

5. O-Phospho-4-hydroxy-L-threonine phospho-lyase (adding water), EC 4.2.3.1
   H2O + 4-(Phosphonooxy)-threonine => Phosphate + H+ + 4-Hydroxy-L-threonine  (cytosol)

6. NAD-dependent threonine 4-phosphate dehydrogenase, EC 1.1.1.262
   NAD + 4-(Phosphonooxy)-threonine <=> NADH + H+ + 2-Amino-3-oxo-4-phosphonooxybutyrate  (cytosol)

7. rxn05116
   H+ + 2-Amino-3-oxo-4-phosphonooxybutyrate => CO2 + 3-Amino-2-oxopropyl phosphate  (cytosol)

8. pyridoxine 5'-phosphate synthase, EC 2.6.99.2
   1-deoxy-D-xylulose5-phosphate + 3-Amino-2-oxopropyl phosphate => 2 H2O + Phosphate + 2 H+ + Pyridoxine phosphate  (cytosol)